1631871.0 (lanl/friendlyNets): Pentose phosphate pathway
Organism: Weissella thailandensis
12 reactions and 18 genes.
The model file names no subsystems; reactions are grouped by the subsystem or pathway that their identifiers have in BiGG, VMH, KEGG or MetaCyc, so a group may be only a fragment of its pathway.

1. ATP:D-ribose 5-phosphotransferase (rxn00772_c0), EC 2.7.1.15
   ATP + D-Ribose → ADP + H+ + ribose-5-phosphate  (cytosol)
   Genes: WP_250637862.1 or WP_250637864.1 or WP_075269361.1

2. D-ribose-5-phosphate aldose-ketose-isomerase (rxn00777_c0), EC 5.3.1.6
   ribose-5-phosphate ⇌ D-Ribulose5-phosphate  (cytosol)
   Genes: WP_075269271.1 or WP_075270427.1 or WP_075270610.1

3. D-Ribulose-5-phosphate 3-epimerase (rxn01116_c0), EC 5.1.3.1
   D-Ribulose5-phosphate ⇌ D-Xylulose5-phosphate  (cytosol)
   Genes: WP_075269995.1

4. D-Xylulose 5-phosphate D-glyceraldehyde-3-phosphate-lyase (adding phosphate; acetyl-phosphate-forming) (rxn01187_c0), EC 4.1.2.22, 4.1.2.9
   Phosphate + D-Xylulose5-phosphate → H2O + Glyceraldehyde3-phosphate + Acetylphosphate  (cytosol)
   Genes: WP_075270386.1

5. 2-dehydro-3-deoxy-D-gluconate-6-phosphate D-glyceraldehyde-3-phosphate-lyase (rxn03884_c0), EC 4.1.2.-, 4.1.2.14
   2-Keto-3-deoxy-6-phosphogluconate ⇌ Pyruvate + Glyceraldehyde3-phosphate  (cytosol)
   Genes: WP_075269439.1

6. D-arabino-hex-3-ulose-6-phosphate formaldehyde-lyase (D-ribulose-5-phosphate-forming) (rxn03643_c0), EC 4.1.2.43
   Formaldehyde + D-Ribulose5-phosphate ⇌ D-arabino-6-Phospho-hex-3-ulose  (cytosol)
   Genes: WP_075269437.1

7. ATP:D-ribose-5-phosphate diphosphotransferase (rxn00770_c0), EC 2.7.6.1
   ATP + ribose-5-phosphate ⇌ AMP + H+ + PRPP  (cytosol)
   Genes: WP_075268979.1 or WP_075269359.1

8. ATP:2-dehydro-3-deoxy-D-gluconate 6-phosphotransferase (rxn01123_c0), EC 2.7.1.178, 2.7.1.45
   2-keto-3-deoxygluconate + ATP → ADP + H+ + 2-Keto-3-deoxy-6-phosphogluconate  (cytosol)
   Genes: WP_075269436.1

9. 6-Phospho-D-glucono-1,5-lactone lactonohydrolase (rxn01476_c0), EC 3.1.1.31
   6-phospho-D-glucono-1-5-lactone + H2O → H+ + 6-Phospho-D-gluconate  (cytosol)
   Genes: WP_075269896.1

10. 6-Phospho-D-gluconate:NADP+ 2-oxidoreductase (decarboxylating) (rxn01115_c0), EC 1.1.1.351, 1.1.1.44
   NADP + 6-Phospho-D-gluconate → NADPH + CO2 + D-Ribulose5-phosphate  (cytosol)
   Genes: WP_075268891.1 or WP_075268967.1

11. Deoxyribokinase (rxn01987_c0), EC 2.7.1.15
   deoxyribose-5-phosphate + ADP + H+ ⇌ Thyminose + ATP  (cytosol)
   Genes: WP_250637862.1 or WP_250637864.1 or WP_075269361.1

12. ATP:D-Gluconate 6-phosphotransferase (rxn01275_c0), EC 2.7.1.12
   ATP + GLCN → ADP + H+ + 6-Phospho-D-gluconate  (cytosol)
   Genes: WP_075268892.1 or WP_075269385.1

Genes: WP_075269439.1, WP_075269271.1, WP_075270427.1, WP_075270610.1, WP_250637862.1, WP_250637864.1, WP_075269361.1, WP_075269436.1, WP_075269995.1, WP_075269437.1, WP_075269896.1, WP_075268979.1, WP_075269359.1, WP_075268891.1, WP_075268967.1, WP_075270386.1, WP_075268892.1, WP_075269385.1